# Cardiolipin Biosynthesis CL(18:4(6Z,9Z,12Z,15Z)/14:0/22:6(4Z,7Z,10Z,13Z,16Z,19Z)/16:1(9Z)) (SMP0219035)

Organism: Homo sapiens
Category: Metabolite Pathway / Metabolic

## Description
Cardiolipin (CL) is an important component of the inner mitochondrial membrane where it constitutes about 20% of the total lipid composition. It is essential for the optimal function of numerous enzymes that are involved in mitochondrial energy metabolism (Wikipedia). Cardiolipin biosynthesis occurs mainly in the mitochondria, but there also exists an alternative synthesis route for CDP-diacylglycerol that takes place in the endoplasmic reticulum. This second route may supplement this pathway. All membrane-localized enzymes are coloured dark green in the image. First, dihydroxyacetone phosphate (or glycerone phosphate) from glycolysis is used by the cytosolic enzyme glycerol-3-phosphate dehydrogenase [NAD(+)] to synthesize sn-glycerol 3-phosphate. Second, the mitochondrial outer membrane enzyme glycerol-3-phosphate acyltransferase esterifies an acyl-group to the sn-1 position of sn-glycerol 3-phosphate to form 1-acyl-sn-glycerol 3-phosphate (lysophosphatidic acid or LPA). Third, the enzyme 1-acyl-sn-glycerol-3-phosphate acyltransferase converts LPA into phosphatidic acid (PA or 1,2-diacyl-sn-glycerol 3-phosphate) by esterifying an acyl-group to the sn-2 position of the glycerol backbone. PA is then transferred to the inner mitochondrial membrane to continue cardiolipin synthesis. Fourth, magnesium-dependent phosphatidate cytidylyltransferase catalyzes the conversion of PA into CDP-diacylglycerol. Fifth, CDP-diacylglycerol--glycerol-3-phosphate 3-phosphatidyltransferase synthesizes phosphatidylglycerophosphate (PGP). Sixth, phosphatidylglycerophosphatase and protein-tyrosine phosphatase dephosphorylates PGP to form phosphatidylglycerol (PG). Last, cardiolipin synthase catalyzes the synthesis of cardiolipin by transferring a phosphatidyl group from a second CDP-diacylglycerol to PG. It requires a divalent metal cation cofactor.

## Reactions among these elements
1. Dihydroxyacetone phosphate + NADH => Glycerol 3-phosphate + NAD; catalysed by Glycerol-3-phosphate dehydrogenase [NAD(+)], cytoplasmic (GPD1)
2. Stearidonoyl-CoA + Glycerol 3-phosphate => Coenzyme A + LysoPA(18:4(6Z,9Z,12Z,15Z)/0:0); catalysed by Glycerol-3-phosphate acyltransferase (GPAM)

## Proteins
Glycerol-3-phosphate dehydrogenase [NAD(+)], cytoplasmic (GPD1, P21695); 1-Acyl-sn-glycerol-3-phosphate acyltransferase epsilon (AGPAT5, Q9NUQ2); Phosphatidate cytidylyltransferase 2 (CDS2, O95674); CDP-diacylglycerol--glycerol-3-phosphate 3-phosphatidyltransferase, mitochondrial (PGS1, Q32NB8); Phosphatidylglycerophosphatase and protein-tyrosine phosphatase 1 (PTPMT1, Q8WUK0); Cardiolipin synthase (CRLS1, Q9UJA2); Glycerol-3-phosphate acyltransferase

## Genes in the diagram
GPAM

## Metabolites
CDP-DG(22:6(4Z,7Z,10Z,13Z,16Z,19Z)/16:1(9Z)); Coenzyme A; Cytidine monophosphate; Cytidine triphosphate; Dihydroxyacetone phosphate; Glycerol 3-phosphate; Hydrogen Ion; LysoPA(18:4(6Z,9Z,12Z,15Z)/0:0); NAD; NADH; PA(18:4(6Z,9Z,12Z,15Z)/14:0); PG(16:0/16:0); Phosphate; Pyrophosphate; Stearidonoyl-CoA; Tetradecanoyl-CoA ; Water

## References
PMID 16678169, PMID 21173190, PMID 22409430, PMID 18238778, PMID 16460752, PMID 24549054, PMID 7772607, PMID 14702039, PMID 17974005